model_bp1 (SystemsBioinformatics/pub-data): Benzoate degradation
Organism: an organism or community that the file does not name
14 reactions and 47 genes.

1. R05305 (3-Hydroxypimeloyl-CoA+NAD+<=>3-Oxopimeloyl-CoA+NADH+H+) (006714)
   NAD+ + 3-Hydroxypimeloyl-CoA <-> H+ + NADH + 3-Oxopimeloyl-CoA  (C 00001)
   Genes: BP1917

2. R05586 (3-Oxopimeloyl-CoA+CoA<=>Glutaryl-CoA+Acetyl-CoA) (010770)
   CoA + 3-Oxopimeloyl-CoA <-> Acetyl-CoA + Glutaryl-CoA  (C 00001)
   Genes: BP0668 or BP1995

3. R00238 (2Acetyl-CoA<=>CoA+Acetoacetyl-CoA) (003077)
   2 Acetyl-CoA <-> CoA + Acetoacetyl-CoA  (C 00001)
   Genes: BP2059 or BP0332 or BP0422 or BP0447 or BP2099

4. R01976 ((S)-3-Hydroxybutanoyl-CoA+NADP+<=>Acetoacetyl-CoA+NADPH+H+) (005642)
   NADP+ + (S)-3-Hydroxybutanoyl-CoA <-> NADPH + H+ + Acetoacetyl-CoA  (C 00001)
   Genes: BP2038 or BP0217

5. R00829 (Succinyl-CoA+Acetyl-CoA<=>CoA+3-Oxoadipyl-CoA) (010270)
   Acetyl-CoA + Succinyl-CoA <-> CoA + 3-Oxoadipyl-CoA  (C 00001)
   Genes: BP1995 or BP0668

6. R02990 (Succinyl-CoA+3-Oxoadipate<=>Succinate+3-Oxoadipyl-CoA) (007461)
   Succinyl-CoA + 3-Oxoadipate <-> Succinate + 3-Oxoadipyl-CoA  (C 00001)
   Genes: BP0222 or BP1788 or BP0221 or BP1789

7. R00228 (Acetaldehyde+CoA+NAD+<=>Acetyl-CoA+NADH+H+) (002928)
   CoA + Acetaldehyde + NAD+ <-> Acetyl-CoA + H+ + NADH  (C 00001)
   Genes: BP2669

8. R01300 (ATP+4-Hydroxybenzoate+CoA<=>AMP+Diphosphate+4-Hydroxybenzoyl-CoA) (004153)
   4-Hydroxybenzoate + CoA + ATP <-> 4-Hydroxybenzoyl-CoA + Diphosphate + AMP  (C 00001)
   Genes: BP2870

9. R03543 (Benzene+Oxygen+NADH+H+<=>cis-1,2-Dihydrobenzene-1,2-diol+NAD+) (001724)
   Oxygen + H+ + NADH + Benzene <-> NAD+ + cis-1,2-Dihydrobenzene-1,2-diol  (C 00001)
   Genes: BP2460 or BP2804

10. R01422 (ATP+Benzoate+CoA<=>AMP+Diphosphate+Benzoyl-CoA) (003531)
   CoA + ATP + Benzoate <-> Benzoyl-CoA + Diphosphate + AMP  (C 00001)
   Genes: BP0311 or BP2377

11. R03026 ((S)-3-Hydroxybutanoyl-CoA<=>Crotonoyl-CoA+H2O) (010138)
   (S)-3-Hydroxybutanoyl-CoA <-> Crotonoyl-CoA + H2O  (C 00001)
   Genes: BP0627 or BP0309 or BP0029 or BP1782 or BP1808 or BP3219 or BP3277 or BP0662 or BP0669 or BP0145 or BP1536 or BP2677 or BP3844 or BP3305 or BP1781 or BP0534 or BP2093 or BP0635 or BP3304 or BP2550 or BP0417 or BP3317 or BP3198

12. R03470 (2-Carboxy-2,5-dihydro-5-oxofuran-2-acetate<=>2-Oxo-2,3-dihydrofuran-5-acetate+CO2) (001815)
   2-Carboxy-2,5-dihydro-5-oxofuran-2-acetate <-> CO2 + 2-Oxo-2,3-dihydrofuran-5-acetate  (C 00001)
   Genes: BP0231

13. R02991 (2-Oxo-2,3-dihydrofuran-5-acetate+H2O<=>3-Oxoadipate) (007459)
   H2O + 2-Oxo-2,3-dihydrofuran-5-acetate <-> 3-Oxoadipate  (C 00001)
   Genes: BP0225 or BP2114

14. R06990 ((S)-5-Oxo-2,5-dihydrofuran-2-acetate<=>2-Oxo-2,3-dihydrofuran-5-acetate) (010067)
   (S)-5-Oxo-2,5-dihydrofuran-2-acetate <-> 2-Oxo-2,3-dihydrofuran-5-acetate  (C 00001)
   Genes: BP0223